Arginine and proline metabolism in Bifidobacterium adolescentis (strain ATCC 15703 / DSM 20083 / NCTC 11814 / E194a)
Subsystem of Path2Models BMID000000141981, a genome-scale metabolic model of Bifidobacterium adolescentis (strain ATCC 15703 / DSM 20083 / NCTC 11814 / E194a). It holds 30 reactions and 38 genes.
The model assigns no subsystems; reactions are grouped by the KEGG pathway of their KEGG reaction, so a group may be only a fragment of its pathway. Arrows are two-way because the pipeline did not curate directions.

- H(+) + L-glutamine zwitterion + ADP + phosphate <=> NH4(+) + ATP + L-glutamate in the intracellular. L-Glutamate:ammonia ligase (ADP-forming) (EC 6.3.1.2), encoded by glnA or glnA or MetaCyc_GHPT_990_MONOMER or MetaCyc_GHPT_1170_MONOMER. KEGG R00253.
- H2O + NADP(+) + L-glutamate <=> H(+) + NH4(+) + 2-oxoglutarate + NADPH in the intracellular. L-Glutamate:NADP+ oxidoreductase (deaminating) (EC 1.4.1.13, 1.4.1.2, 1.4.1.3, 1.4.1.4), encoded by gdhA or BAD_RS01035 or gltB or BAD_RS03995 or MetaCyc_GHPT_784_MONOMER or MetaCyc_GHPT_8_MONOMER or MetaCyc_GHPT_785_MONOMER. KEGG R00248.
- 2-oxoglutarate + N(2)-acetyl-L-ornithine zwitterion <=> 2-acetamido-5-oxopentanoate + L-glutamate in the intracellular. N2-Acetyl-L-ornithine:2-oxoglutarate aminotransferase (EC 2.6.1.11), encoded by BAD_RS04935 or MetaCyc_GHPT_969_MONOMER. KEGG R02283.
- H(+) + N-acetyl-L-gamma-glutamyl phosphate(3-) + NADPH <=> 2-acetamido-5-oxopentanoate + NADP(+) + phosphate in the intracellular. N-acetyl-L-glutamate-5-semialdehyde:NADP+ 5-oxidoreductase (phosphrylating) (EC 1.2.1.38), encoded by argC or MetaCyc_GHPT_972_MONOMER. KEGG R03443.
- 2 H(+) + (S)-1-pyrroline-5-carboxylate + NADPH <=> L-proline + NADP(+) in the intracellular. L-Proline:NADP+ 5-oxidoreductase (EC 1.5.1.2), encoded by proC or MetaCyc_GHPT_640_MONOMER. KEGG R01251.
- H(+) + H(+) + NADPH + 1-pyrroline-3-hydroxy-5-carboxylate <=> NADP(+) + trans-4-hydroxy-L-proline zwitterion in the intracellular. trans-4-Hydroxy-L-proline:NADP+ 5-oxidoreductase (EC 1.5.1.12, 1.5.1.2), encoded by proC. KEGG R03293.
- H(+) + H(+) + NADH(2-) + 1-pyrroline-3-hydroxy-5-carboxylate <=> NAD(+) + trans-4-hydroxy-L-proline zwitterion in the intracellular. trans-4-Hydroxy-L-proline:NAD+ 5-oxidoreductase (EC 1.5.1.12, 1.5.1.2), encoded by proC. KEGG R03291.
- H(+) + FADH2 + 1-pyrroline-3-hydroxy-5-carboxylate <=> trans-4-hydroxy-L-proline zwitterion + FAD in the intracellular. trans-4-Hydroxy-L-proline:(acceptor) oxidoreductase (EC 1.5.-.-, 1.5.1.12, 1.5.99.8), encoded by proC. KEGG R03295.
- H(+) + H(+) + NADH(2-) + (S)-1-pyrroline-5-carboxylate <=> L-proline + NAD(+) in the intracellular. L-Proline:NAD+ 5-oxidoreductase (EC 1.5.1.2, 1.5.99.8), encoded by proC. KEGG R01248.
- H2O + NAD(+) + L-glutamate <=> H(+) + NADH(2-) + NH4(+) + 2-oxoglutarate in the intracellular. L-glutamate:NAD+ oxidoreductase (deaminating) (EC 1.4.1.2, 1.4.1.3, 1.4.1.4), encoded by gdhA or BAD_RS01035 or gltB or BAD_RS03995. KEGG R00243.
- 2-oxoglutarate + 4-hydroxy-L-glutamate(1-) <=> L-glutamate + D-4-hydroxy-2-oxoglutarate in the intracellular. L-erythro-4-hydroxyglutamate:2-oxoglutarate aminotransferase (EC 2.6.1.1, 2.6.1.23), encoded by BAD_RS01035. KEGG R05052.
- 4-hydroxy-L-glutamate(1-) + oxaloacetate <=> D-4-hydroxy-2-oxoglutarate + D-aspartate(1-) in the intracellular. D-Aspartate:2-oxoglutarate aminotransferase (EC 2.6.1.21), encoded by BAD_RS01035. KEGG R05053.
- H(+) + CoA + N-acetyl-L-glutamate(2-) <=> acetyl-CoA(4-) + L-glutamate in the intracellular. acetyl-CoA:L-glutamate N-acetyltransferase (EC 2.1.4.1, 2.3.1.1), encoded by argJ or MetaCyc_GHPT_971_MONOMER. KEGG R00259.
- L-ornithinium(1+) + N-acetyl-L-glutamate(2-) <=> N(2)-acetyl-L-ornithine zwitterion + L-glutamate in the intracellular. N2-Acetyl-L-ornithine:L-glutamate N-acetyltransferase (EC 2.3.1.35), encoded by argJ or MetaCyc_GHPT_971_MONOMER. KEGG R02282.
- H2O + N(2)-acetyl-L-ornithine zwitterion <=> L-ornithinium(1+) + acetate in the intracellular. N2-Acetyl-L-ornithine amidohydrolase (EC 3.5.1.14, 3.5.1.16), encoded by argJ or MetaCyc_GHPT_1374_MONOMER. KEGG R00669.
- H(+) + L-citrulline zwitterion + phosphate <=> L-ornithinium(1+) + carbamoyl phosphate(2-) in the intracellular. Carbamoyl-phosphate:L-ornithine carbamoyltransferase (EC 2.1.3.3), encoded by argF or MetaCyc_GHPT_968_MONOMER. KEGG R01398.
- 2 H(+) + carbamoyl phosphate(2-) + ADP <=> CO(2) + NH4(+) + ATP in the intracellular. ATP:carbamate phosphotransferase (EC 2.7.2.2), no gene assigned. KEGG R00150.
- 3 H(+) + carbamoyl phosphate(2-) + 2 ADP + phosphate <=> CO(2) + NH4(+) + H2O + 2 ATP in the intracellular. Carbon-dioxide:ammonia ligase (ADP-forming,carbamate-phosphorylating) (EC 6.3.4.16), encoded by MetaCyc_GHPT_566_MONOMER. KEGG R00149.
- H(+) + S-adenosyl-L-methionine <=> CO(2) + S-adenosylmethioninaminium in the intracellular. S-adenosyl-L-methionine carboxy-lyase [(5-deoxy-5-adenosyl)(3-aminopropyl)methylsulfonium-forming] (EC 4.1.1.50), no gene assigned. KEGG R00178.
- H(+) + spermidine(3+) + 5'-S-methyl-5'-thioadenosine <=> putrescine + S-adenosylmethioninaminium in the intracellular. S-adenosylmethioninamine:putrescine 3-aminopropyltransferase (EC 2.5.1.16), encoded by MetaCyc_GHPT_1324_MONOMER. KEGG R01920.
- H2O + L-glutamine zwitterion <=> NH4(+) + L-glutamate in the intracellular. L-Glutamine amidohydrolase (EC 1.4.1.13, 1.4.7.1, 3.5.1.2, 3.5.1.38, 4.3.3.6, 6.3.5.4, 6.3.5.5), encoded by glnA or glnA or MetaCyc_GHPT_566_MONOMER or MetaCyc_GHPT_784_MONOMER or MetaCyc_GHPT_1124_MONOMER or MetaCyc_GHPT_1463_MONOMER or MetaCyc_GHPT_565_MONOMER or MetaCyc_GHPT_785_MONOMER. KEGG R00256.
- ATP + L-glutamate <=> L-gamma-glutamyl phosphate(2-) + ADP in the intracellular. ATP:L-glutamate 5-phosphotransferase (EC 2.7.2.11), encoded by proB or MetaCyc_GHPT_253_MONOMER. KEGG R00239.
- H(+) + L-gamma-glutamyl phosphate(2-) + NADPH <=> L-glutamic 5-semialdehyde zwitterion + NADP(+) + phosphate in the intracellular. L-glutamate-5-semialdehyde:NADP+ 5-oxidoreductase (phosphorylating) (EC 1.2.1.41), encoded by BAD_RS04830 or MetaCyc_GHPT_948_MONOMER. KEGG R03313.
- H(+) + H2O + (S)-1-pyrroline-5-carboxylate <=> L-glutamic 5-semialdehyde zwitterion in the intracellular. R03314, no gene assigned. KEGG R03314.
- H2O + D-nopalinate(1-) + NADP(+) <=> H(+) + 2-oxoglutarate + NADPH + L-argininium(1+) in the intracellular. N2-(D-1,3-dicarboxypropyl)-L-arginine:NADP+ oxidoreductase (L-arginine-forming) (EC 1.5.1.19), encoded by MetaCyc_GHPT_1314_MONOMER. KEGG R00563.
- L-argininium(1+) + fumarate(2-) <=> (N(omega)-L-arginino)succinate(1-) in the intracellular. 2-(Nomega-L-arginino)succinate arginine-lyase (fumarate-forming) (EC 4.3.2.1), encoded by argH or MetaCyc_GHPT_965_MONOMER. KEGG R01086.
- H(+) + diphosphate(3-) + AMP + (N(omega)-L-arginino)succinate(1-) <=> L-citrulline zwitterion + ATP + L-aspartate(1-) in the intracellular. L-Citrulline:L-aspartate ligase (AMP-forming) (EC 6.3.4.5), encoded by BAD_RS04920 or MetaCyc_GHPT_966_MONOMER. KEGG R01954.
- H2O + a peptide <=> L-proline + a peptide in the intracellular. R00135 (EC 3.4.11.5), encoded by BAD_RS03230. KEGG R00135.
- H(+) + AH2 + (S)-1-pyrroline-5-carboxylate <=> L-proline + an oxidized electron acceptor in the intracellular. L-proline:(acceptor) oxidoreductase (EC 1.5.99.8), encoded by proC. KEGG R01253.
- ATP + N-acetyl-L-glutamate(2-) <=> N-acetyl-L-gamma-glutamyl phosphate(3-) + ADP in the intracellular. ATP:N-acetyl-L-glutamate 5-phosphotransferase (EC 2.7.2.8), encoded by argB or MetaCyc_GHPT_970_MONOMER. KEGG R02649.